A KEGG organism pathway
Organism: Microbacterium invictum (Prokaryotes > Bacteria > Actinomycetota > Microbacterium) (part 6 of 7)
Projected from a reference pathway through KEGG orthologs, so not all of it need apply to this organism.

Further reactions:
  (S)-3-Methyl-2-oxopentanoic acid <=> [Dihydrolipoyllysine-residue (2-methylpropanoyl)transferase] S-(2-methylbutanoyl)dihydrolipoyllysine. (S)-3-Methyl-2-oxopentanoic acid + Enzyme N6-(lipoyl)lysine <=> [Dihydrolipoyllysine-residue (2-methylpropanoyl)transferase] S-(2-methylbutanoyl)dihydrolipoyllysine + CO2 (R04225, EC 1.2.4.4). Catalysed by 2-oxoisovalerate dehydrogenase E1 component subunit alpha: pdhA, T9R20_16600; 2-oxoisovalerate dehydrogenase E1 component subunit beta: T9R20_10235, T9R20_16595; 2-oxoisovalerate dehydrogenase E1 component: T9R20_06205.
  (S)-2-Methylbutanoyl-CoA <=> [Dihydrolipoyllysine-residue (2-methylpropanoyl)transferase] S-(2-methylbutanoyl)dihydrolipoyllysine. (S)-2-Methylbutanoyl-CoA + Enzyme N6-(dihydrolipoyl)lysine <=> CoA + [Dihydrolipoyllysine-residue (2-methylpropanoyl)transferase] S-(2-methylbutanoyl)dihydrolipoyllysine (R03174, EC 2.3.1.168). Catalysed by 2-oxoisovalerate dehydrogenase E2 component (dihydrolipoyl transacylase): T9R20_10230, T9R20_16590.
  alpha-D-Glucose <=> D-Fructose (R00878, EC 5.3.1.5). Catalysed by xylose isomerase: xylA (T9R20_02350).
  D-Fructose <=> D-Fructose 6-phosphate. ATP + D-Fructose <=> ADP + D-Fructose 6-phosphate (R00760, EC 2.7.1.4). Catalysed by fructokinase: T9R20_05045.
  D-Fructose 1-phosphate <=> Glycerone phosphate. D-Fructose 1-phosphate <=> Glycerone phosphate + D-Glyceraldehyde (R02568, EC 4.1.2.13). Catalysed by fructose-bisphosphate aldolase, class II: fbaA.
  D-Fructose 1-phosphate <=> D-Fructose 1,6-bisphosphate. ATP + D-Fructose 1-phosphate <=> ADP + D-Fructose 1,6-bisphosphate (R13203, EC 2.7.1.56). Catalysed by 1-phosphofructokinase: T9R20_08190.
  D-Fructose <=> D-Fructose 1-phosphate. Protein N(pi)-phospho-L-histidine + D-Fructose <=> Protein histidine + D-Fructose 1-phosphate (R03232, EC 2.7.1.202). Catalysed by fructose PTS system EIIBC or EIIC component: T9R20_08195.
  alpha-D-Glucose <=> beta-D-Glucose (R01602, EC 5.1.3.3). Catalysed by aldose 1-epimerase: T9R20_04175.
  beta-D-Glucose <=> beta-D-Glucose 6-phosphate. ATP + beta-D-Glucose <=> ADP + beta-D-Glucose 6-phosphate (R01600, EC 2.7.1.2). Catalysed by glucokinase: T9R20_01625, T9R20_02170, T9R20_10845, T9R20_12860.
  beta-D-Glucose <=> beta-D-Glucose 6-phosphate. Polyphosphate + beta-D-Glucose <=> Polyphosphate + beta-D-Glucose 6-phosphate (R02187, EC 2.7.1.63). Catalysed by polyphosphate glucokinase: T9R20_09265.
  CTP <=> CMP. CTP + H2O <=> CMP + Diphosphate (R00515, EC 3.6.1.-). Catalysed by nucleoside triphosphate pyrophosphatase: T9R20_12445.
  CMP <=> Cytidine. CMP + H2O <=> Cytidine + Orthophosphate (R00511, EC 3.1.3.5). Catalysed by 5'-nucleotidase: T9R20_16155.
  Cytidine <=> Uridine. Cytidine + H2O <=> Uridine + Ammonia (R01878, EC 3.5.4.5). Catalysed by cytidine deaminase: T9R20_12535.
  Uracil <=> Pseudouridine 5'-phosphate. Uracil + D-Ribose 5-phosphate <=> Pseudouridine 5'-phosphate + H2O (R01055, EC 4.2.1.70). Catalysed by pseudouridylate synthase: T9R20_09380.
  CDP <=> CMP. ATP + CMP <=> ADP + CDP (R00512, EC 2.7.4.25). Catalysed by CMP/dCMP kinase: cmk (T9R20_11015).
  dCTP <=> dUTP. dCTP + H2O <=> dUTP + Ammonia (R02325, EC 3.5.4.13). Catalysed by dCTP deaminase: dcd (T9R20_16420).
  dUDP <=> dUMP. ATP + dUMP <=> ADP + dUDP (R02098, EC 2.7.4.9). Catalysed by dTMP kinase: tmk.
  L-Serine <=> Dehydroalanine. L-Serine <=> Dehydroalanine + H2O (R00590, EC 4.3.1.17). Catalysed by L-serine dehydratase: T9R20_05515.
  L-Serine <=> L-Cysteine. L-Serine + Hydrogen sulfide <=> L-Cysteine + H2O (R00891, EC 4.2.1.22). Catalysed by cystathionine beta-synthase: T9R20_14675.
  L-Serine <=> 5,10-Methylenetetrahydromethanopterin. L-Serine + 5,6,7,8-Tetrahydromethanopterin <=> 5,10-Methylenetetrahydromethanopterin + Glycine + H2O (R09099, EC 2.1.2.1). Catalysed by glycine hydroxymethyltransferase: glyA.
  Chitobiose <=> N-Acetyl-D-glucosamine. Chitobiose + H2O <=> 2 N-Acetyl-D-glucosamine (R00022, EC 3.2.1.52). Catalysed by hexosaminidase: T9R20_12805.
  Uroporphyrinogen I <=> Coproporphyrinogen I. Uroporphyrinogen I <=> Coproporphyrinogen I + 4 CO2 (R04972, EC 4.1.1.37). Catalysed by uroporphyrinogen decarboxylase: hemE.
  Heme <=> Heme O. Heme + H2O + trans,trans-Farnesyl diphosphate <=> Heme O + Diphosphate (R07411, EC 2.5.1.141). Catalysed by heme o synthase: T9R20_10400.
  Heme O <=> Heme A. Heme O + H2O + 2 Acceptor <=> Heme A + 2 Reduced acceptor (R07412, EC 1.17.99.9). Catalysed by heme a synthase: T9R20_10390.
  Heme <=> Biliverdin. Heme + 6 Reduced ferredoxin + 3 Oxygen + 6 H+ <=> Biliverdin + Fe2+ + CO + 6 Oxidized ferredoxin + 3 H2O (R11579, EC 1.14.15.20). Catalysed by heme oxygenase (biliverdin-producing, ferredoxin): T9R20_16450.
  Hydroxyproline <=> L-1-Pyrroline-3-hydroxy-5-carboxylate. Hydroxyproline + NAD+ <=> L-1-Pyrroline-3-hydroxy-5-carboxylate + NADH + H+ (R03291, EC 1.5.1.2). Catalysed by pyrroline-5-carboxylate reductase: proC.
  Hydroxyproline <=> L-1-Pyrroline-3-hydroxy-5-carboxylate. Hydroxyproline + NADP+ <=> L-1-Pyrroline-3-hydroxy-5-carboxylate + NADPH + H+ (R03293, EC 1.5.1.2). Catalysed by pyrroline-5-carboxylate reductase: proC.
  alpha-D-Ribose 1-phosphate <=> D-Ribose 5-phosphate (R01057, EC 5.4.2.2). Catalysed by phosphoglucomutase: pgm.
  UMP <=> UTP. UTP + H2O <=> UMP + Diphosphate (R00662, EC 3.6.1.-). Catalysed by nucleoside triphosphate pyrophosphatase: T9R20_12445.
  UMP <=> Uridine. UMP + H2O <=> Uridine + Orthophosphate (R00963, EC 3.1.3.5). Catalysed by 5'-nucleotidase: T9R20_16155.
  UMP <=> Uracil. UMP + Diphosphate <=> Uracil + 5-Phospho-alpha-D-ribose 1-diphosphate (R00966, EC 2.4.2.9). Catalysed by uracil phosphoribosyltransferase: upp (T9R20_04745); pyrimidine operon attenuation protein / uracil phosphoribosyltransferase: pyrR (T9R20_09625).
  Thiamin diphosphate <=> Thiamin monophosphate. Thiamin diphosphate + H2O <=> Thiamin monophosphate + Orthophosphate (R00615, EC 3.6.1.-). Catalysed by ribosome biogenesis GTPase / thiamine phosphate phosphatase: rsgA.
  Thiamin diphosphate <=> Thiamin triphosphate. Thiamin diphosphate + ADP <=> Thiamin triphosphate + AMP (R11319, EC 2.7.4.3). Catalysed by adenylate kinase: T9R20_14910.
  1-Phosphatidyl-D-myo-inositol <=> Inositol 1-phosphate. 1-Phosphatidyl-D-myo-inositol + H2O <=> Inositol 1-phosphate + 1,2-Diacyl-sn-glycerol (R03332, EC 3.1.4.3). Catalysed by phospholipase C: T9R20_10225.
  Inositol 1-phosphate <=> myo-Inositol. Inositol 1-phosphate + H2O <=> myo-Inositol + Orthophosphate (R01185, EC 3.1.3.25). Catalysed by myo-inositol-1(or 4)-monophosphatase: T9R20_05090.
  Menaquinone <=> Menaquinol. Menaquinone + H+ + NADH <=> Menaquinol + NAD+ (R02964, EC 1.6.5.2). Catalysed by NAD(P)H dehydrogenase (quinone): T9R20_01925.
  4-Hydroxybenzoate <=> 4-Hydroxybenzaldehyde. 4-Hydroxybenzaldehyde + NAD+ + H2O <=> 4-Hydroxybenzoate + NADH + H+ (R01293, EC 1.2.1.28). Catalysed by benzaldehyde dehydrogenase (NAD): T9R20_12050.
  4-Hydroxybenzoate <=> 3,4-Dihydroxybenzoate. 4-Hydroxybenzoate + Oxygen + NADPH + H+ <=> 3,4-Dihydroxybenzoate + NADP+ + H2O (R01298, EC 1.14.13.2). Catalysed by p-hydroxybenzoate 3-monooxygenase: T9R20_15865.
  2-Polyprenyl-6-methoxy-1,4-benzoquinone <=> 2-Polyprenyl-3-methyl-6-methoxy-1,4-benzoquinone. 2-Polyprenyl-6-methoxy-1,4-benzoquinone + S-Adenosyl-L-methionine <=> 2-Polyprenyl-3-methyl-6-methoxy-1,4-benzoquinone + S-Adenosyl-L-homocysteine (R08774). Catalysed by demethylmenaquinone methyltransferase / 2-methoxy-6-polyprenyl-1,4-benzoquinol methylase: T9R20_04975.
  Links Ubiquinol and Ubiquinone. 2 Ubiquinol + Oxygen + 4 H+ <=> 2 Ubiquinone + 2 H2O + 4 H+ (R11325, EC 7.1.1.7). Catalysed by cytochrome bd ubiquinol oxidase subunit I: T9R20_05510; cytochrome bd ubiquinol oxidase subunit II: cydB (T9R20_05505).
  L-Homocysteine <=> L-Methionine. S-Methyl-L-methionine + L-Homocysteine <=> 2 L-Methionine (R11063, EC 2.1.1.10). Catalysed by homocysteine S-methyltransferase: mmuM (T9R20_16910).
  meso-2,6-Diaminoheptanedioate <=> UDP-N-acetylmuramoyl-L-alanyl-gamma-D-glutamyl-meso-2,6-diaminopimelate. ATP + UDP-N-acetylmuramoyl-L-alanyl-D-glutamate + meso-2,6-Diaminoheptanedioate <=> ADP + Orthophosphate + UDP-N-acetylmuramoyl-L-alanyl-gamma-D-glutamyl-meso-2,6-diaminopimelate (R02788, EC 6.3.2.13). Catalysed by UDP-N-acetylmuramoyl-L-alanyl-D-glutamate--2,6-diaminopimelate ligase: T9R20_11665.
  UDP-N-acetylmuramoyl-L-alanyl-gamma-D-glutamyl-meso-2,6-diaminopimelate <=> UDP-N-acetylmuramoyl-L-alanyl-D-glutamyl-6-carboxy-L-lysyl-D-alanyl-D-alanine. ATP + UDP-N-acetylmuramoyl-L-alanyl-gamma-D-glutamyl-meso-2,6-diaminopimelate + D-Alanyl-D-alanine <=> ADP + Orthophosphate + UDP-N-acetylmuramoyl-L-alanyl-D-glutamyl-6-carboxy-L-lysyl-D-alanyl-D-alanine (R04617, EC 6.3.2.10). Catalysed by UDP-N-acetylmuramoyl-tripeptide--D-alanyl-D-alanine ligase: murF (T9R20_10785).
  UDP-N-acetylmuramoyl-L-alanyl-D-glutamyl-6-carboxy-L-lysyl-D-alanyl-D-alanine <=> Undecaprenyl-diphospho-N-acetylmuramoyl-L-alanyl-D-glutamyl-meso-2,6-diaminopimeloyl-D-alanyl-D-alanine. UDP-N-acetylmuramoyl-L-alanyl-D-glutamyl-6-carboxy-L-lysyl-D-alanyl-D-alanine + di-trans,poly-cis-Undecaprenyl phosphate <=> UMP + Undecaprenyl-diphospho-N-acetylmuramoyl-L-alanyl-D-glutamyl-meso-2,6-diaminopimeloyl-D-alanyl-D-alanine (R05630, EC 2.7.8.13). Catalysed by phospho-N-acetylmuramoyl-pentapeptide-transferase: mraY (T9R20_10780).
  Undecaprenyl-diphospho-N-acetylmuramoyl-L-alanyl-D-glutamyl-meso-2,6-diaminopimeloyl-D-alanyl-D-alanine <=> Undecaprenyl-diphospho-N-acetylmuramoyl-(N-acetylglucosamine)-L-alanyl-D-glutamyl-meso-2,6-diaminopimeloyl-D-alanyl-D-alanine. Undecaprenyl-diphospho-N-acetylmuramoyl-L-alanyl-D-glutamyl-meso-2,6-diaminopimeloyl-D-alanyl-D-alanine + UDP-N-acetyl-alpha-D-glucosamine <=> Undecaprenyl-diphospho-N-acetylmuramoyl-(N-acetylglucosamine)-L-alanyl-D-glutamyl-meso-2,6-diaminopimeloyl-D-alanyl-D-alanine + UDP (R05032, EC 2.4.1.227). Catalysed by UDP-N-acetylglucosamine--N-acetylmuramyl-(pentapeptide) pyrophosphoryl-undecaprenol N-acetylglucosamine transferase: T9R20_10765.
  Sucrose <=> D-Glucose + D-Fructose. Sucrose + H2O <=> D-Fructose + D-Glucose (R00801, EC 3.2.1.20, 3.2.1.26). Catalysed by alpha-glucosidase: T9R20_00525, T9R20_07965; beta-fructofuranosidase: T9R20_02570.
  Sucrose <=> D-Fructose. Sucrose + Amylose <=> D-Fructose + Amylose (R01823, EC 2.4.1.4). Catalysed by amylosucrase: T9R20_09365.
  UDP-glucose <=> alpha,alpha'-Trehalose 6-phosphate. UDP-glucose + alpha-D-Glucose 6-phosphate <=> UDP + alpha,alpha'-Trehalose 6-phosphate (R02737, EC 2.4.1.15). Catalysed by trehalose 6-phosphate synthase: T9R20_08065.
  alpha,alpha'-Trehalose 6-phosphate <=> alpha,alpha-Trehalose. alpha,alpha'-Trehalose 6-phosphate + H2O <=> alpha,alpha-Trehalose + Orthophosphate (R02778, EC 3.1.3.12). Catalysed by trehalose 6-phosphate phosphatase: otsB (T9R20_08070).
  Cellobiose <=> D-Glucose. Cellobiose + H2O <=> 2 D-Glucose (R00306, EC 3.2.1.21). Catalysed by beta-glucosidase: T9R20_00940, T9R20_04510.
  Cellulose <=> Cellodextrin. Cellulose + H2O <=> Cellulose + Cellodextrin (R11307, EC 3.2.1.4). Catalysed by endoglucanase: T9R20_14820.
  Cellodextrin <=> Cellobiose. Cellodextrin + (n-2) H2O <=> (n-2) D-Glucose + Cellobiose (R02887, EC 3.2.1.21). Catalysed by beta-glucosidase: T9R20_00940, T9R20_04510.
  Cellodextrin <=> Cellobiose (R11308, EC 3.2.1.4). Catalysed by endoglucanase: T9R20_14820.
  beta-D-Glucoside <=> D-Glucose. beta-D-Glucoside + H2O <=> D-Glucose + ROH (R03527, EC 3.2.1.21). Catalysed by beta-glucosidase: T9R20_00940, T9R20_04510.
  D-Glucuronolactone <=> D-Glucarate. D-Glucuronolactone + NAD+ + 2 H2O <=> D-Glucarate + NADH + H+ (R02957, EC 1.2.1.3). Catalysed by aldehyde dehydrogenase (NAD+): T9R20_11550.
  L-Arabinose <=> L-Ribulose (R01761, EC 5.3.1.4). Catalysed by L-arabinose isomerase: araA (T9R20_01665), araA (T9R20_04165).
  O-Succinyl-L-homoserine <=> 2-Oxobutanoate. O-Succinyl-L-homoserine + H2O <=> 2-Oxobutanoate + Succinate + Ammonia (R00999, EC 2.5.1.48). Catalysed by cystathionine gamma-synthase: T9R20_14680.
  O-Succinyl-L-homoserine <=> L-Homocysteine. O-Succinyl-L-homoserine + Hydrogen sulfide <=> L-Homocysteine + Succinate (R01288, EC 2.5.1.48). Catalysed by cystathionine gamma-synthase: T9R20_14680.
  Indole-3-acetaldehyde <=> Indole-3-acetate. Indole-3-acetaldehyde + NAD+ + H2O <=> Indole-3-acetate + NADH + H+ (R02678, EC 1.2.1.3). Catalysed by aldehyde dehydrogenase (NAD+): T9R20_11550.
  (Indol-3-yl)acetamide <=> Indole-3-acetate. (Indol-3-yl)acetamide + H2O <=> Indole-3-acetate + Ammonia (R03096, EC 3.5.1.4). Catalysed by amidase: T9R20_00620, T9R20_11825.
  Phenylacetyl-CoA <=> Phenylacetic acid. Phenylacetyl-CoA + H2O <=> Phenylacetic acid + CoA (R09840, EC 3.1.2.-). Catalysed by acyl-CoA thioesterase: paaI (T9R20_02140).
  3-Oxoadipyl-CoA <=> 3-Oxoadipate. Succinyl-CoA + 3-Oxoadipate <=> Succinate + 3-Oxoadipyl-CoA (R02990, EC 2.8.3.6). Catalysed by 3-oxoadipate CoA-transferase, alpha subunit: T9R20_15815; 3-oxoadipate CoA-transferase, beta subunit: T9R20_15810.
  L-Formylkynurenine <=> Formylanthranilate. L-Formylkynurenine + H2O <=> Formylanthranilate + L-Alanine (R03936, EC 3.7.1.3). Catalysed by kynureninase: T9R20_01270.
  Anthranilate <=> L-Kynurenine. L-Kynurenine + H2O <=> Anthranilate + L-Alanine (R00987, EC 3.7.1.3). Catalysed by kynureninase: T9R20_01270.
  3-Hydroxyanthranilate <=> Cinnavalininate. 2 3-Hydroxyanthranilate + 4 Oxygen <=> Cinnavalininate + 2 Superoxide + 2 Hydrogen peroxide + 2 H+ (R02670, EC 1.11.1.21). Catalysed by catalase-peroxidase: katG.
  Nicotinate D-ribonucleotide <=> Nicotinate. Nicotinate D-ribonucleotide + Diphosphate + ADP + Orthophosphate <=> Nicotinate + 5-Phospho-alpha-D-ribose 1-diphosphate + ATP + H2O + H+ (R01724, EC 6.3.4.21). Catalysed by nicotinate phosphoribosyltransferase: T9R20_07815.
  Nicotinate <=> Nicotinamide. Nicotinamide + H2O <=> Nicotinate + Ammonia (R01268, EC 3.5.1.19). Catalysed by nicotinamidase/pyrazinamidase: T9R20_05990.
  Nicotinate D-ribonucleotide <=> Deamino-NAD+. Deamino-NAD+ + H2O <=> AMP + Nicotinate D-ribonucleotide (R03004, EC 3.6.1.22). Catalysed by NAD+ diphosphatase: nudC (T9R20_07680).
  Nicotinate D-ribonucleotide <=> Nicotinate D-ribonucleoside. Nicotinate D-ribonucleotide + H2O <=> Nicotinate D-ribonucleoside + Orthophosphate (R03346, EC 3.1.3.5). Catalysed by 5'-nucleotidase: T9R20_16155.
  Nicotinate D-ribonucleoside <=> Nicotinate. Nicotinate D-ribonucleoside + Orthophosphate <=> Nicotinate + alpha-D-Ribose 1-phosphate + H+ (R02295, EC 2.4.2.1). Catalysed by purine-nucleoside phosphorylase: T9R20_12465.
  NAD+ <=> NADP+. ATP + NAD+ <=> ADP + NADP+ (R00104, EC 2.7.1.23). Catalysed by NAD+ kinase: T9R20_11065.
  NAD+ <=> Nicotinamide. NAD+ + Histone N6-acetyl-L-lysine + H2O <=> Nicotinamide + Histone-L-lysine + O-Acetyl-ADP-ribose + H+ (R10633, EC 2.3.1.286). Catalysed by NAD-dependent protein deacetylase/lipoamidase: T9R20_06845.
  NAD+ <=> Nicotinamide. NAD+ + Protein N6-acetyl-L-lysine + H2O <=> Nicotinamide + Protein lysine + O-Acetyl-ADP-ribose + H+ (R10634, EC 2.3.1.286). Catalysed by NAD-dependent protein deacetylase/lipoamidase: T9R20_06845.
  dGDP <=> dGTP. dGTP + Pyruvate <=> dGDP + Phosphoenolpyruvate (R01858, EC 2.7.1.40). Catalysed by pyruvate kinase: pyk.
  dGDP <=> dGMP. ATP + dGMP <=> ADP + dGDP (R02090, EC 2.7.4.8). Catalysed by guanylate kinase: gmk.
  dCDP <=> dCMP. ATP + dCMP <=> ADP + dCDP (R01665, EC 2.7.4.25). Catalysed by CMP/dCMP kinase: cmk.
  4-Methyl-2-oxopentanoate <=> L-Leucine. L-Leucine + H2O + NAD+ <=> 4-Methyl-2-oxopentanoate + Ammonia + NADH + H+ (R01088, EC 1.4.1.9). Catalysed by leucine dehydrogenase: T9R20_06620.
  Links Enzyme N6-(lipoyl)lysine + 4-Methyl-2-oxopentanoate and [Dihydrolipoyllysine-residue (2-methylpropanoyl)transferase] S-(3-methylbutanoyl)dihydrolipoyllysine. 4-Methyl-2-oxopentanoate + Enzyme N6-(lipoyl)lysine <=> [Dihydrolipoyllysine-residue (2-methylpropanoyl)transferase] S-(3-methylbutanoyl)dihydrolipoyllysine + CO2 (R01702, EC 1.2.4.4). Catalysed by 2-oxoisovalerate dehydrogenase E1 component subunit alpha: pdhA, T9R20_16600; 2-oxoisovalerate dehydrogenase E1 component subunit beta: T9R20_10235, T9R20_16595; 2-oxoisovalerate dehydrogenase E1 component: T9R20_06205.
  1,4-beta-D-Mannan <=> D-Mannose. 1,4-beta-D-Mannan + (n-1) H2O <=> n D-Mannose (R01332, EC 3.2.1.78). Catalysed by mannan endo-1,4-beta-mannosidase: T9R20_01815.
  L-Alanine <=> Pyruvate. L-Alanine + NAD+ + H2O <=> Pyruvate + Ammonia + NADH + H+ (R00396, EC 1.4.1.1). Catalysed by alanine dehydrogenase: ald (T9R20_05245).
  L-Alanine <=> D-Alanine (R00401, EC 5.1.1.1). Catalysed by alanine racemase: T9R20_10050, T9R20_10055, alr (T9R20_13660).
  2,3-Dihydroxytoluene <=> 2-Hydroxy-6-keto-2,4-heptadienoate. 2,3-Dihydroxytoluene + Oxygen <=> 2-Hydroxy-6-keto-2,4-heptadienoate (R04089, EC 1.13.11.2). Catalysed by catechol 2,3-dioxygenase: T9R20_15620; catechol 2,3-dioxygenase: T9R20_16800.
  Formate <=> Oxalate. Oxalate <=> Formate + CO2 (R00522, EC 4.1.1.2). Catalysed by oxalate decarboxylase: T9R20_09850.
  4-Guanidinobutanamide <=> 4-Guanidinobutanoate. 4-Guanidinobutanamide + H2O <=> 4-Guanidinobutanoate + Ammonia (R03180, EC 3.5.1.4). Catalysed by amidase: T9R20_00620, T9R20_11825.
  Indole <=> L-Tryptophan. L-Serine + Indole <=> L-Tryptophan + H2O (R00674, EC 4.2.1.20). Catalysed by tryptophan synthase alpha chain: trpA; tryptophan synthase beta chain: trpB.
  3-Dehydroshikimate <=> Shikimate. Shikimate + NAD+ <=> 3-Dehydroshikimate + NADH + H+ (R06847, EC 1.1.1.24). Catalysed by quinate/shikimate dehydrogenase (NAD+): T9R20_09675.
  Pyridoxal phosphate <=> Pyridoxamine phosphate. Pyridoxamine phosphate + H2O + Oxygen <=> Pyridoxal phosphate + Ammonia + Hydrogen peroxide (R00277, EC 1.4.3.5). Catalysed by pyridoxamine 5'-phosphate oxidase: pdxH.
  Pyridoxamine phosphate <=> Pyridoxamine. ATP + Pyridoxamine <=> ADP + Pyridoxamine phosphate (R02493, EC 2.7.1.35). Catalysed by pyridoxine kinase: pdxY.
  D-Gluconic acid <=> 6-Phospho-D-gluconate. ATP + D-Gluconic acid <=> ADP + 6-Phospho-D-gluconate (R01737, EC 2.7.1.12). Catalysed by gluconokinase: T9R20_03850.
  O-Phospho-L-serine <=> L-Cysteine. O-Phospho-L-serine + Hydrogen sulfide <=> L-Cysteine + Orthophosphate (R07274, EC 2.5.1.47). Catalysed by cysteine synthase: cysK.
  Thymine <=> Thymidine. Thymidine + Orthophosphate <=> Thymine + 2-Deoxy-D-ribose 1-phosphate (R01570, EC 2.4.2.4). Catalysed by thymidine phosphorylase: T9R20_12530.
  Thymidine <=> dTMP. ATP + Thymidine <=> ADP + dTMP (R01567, EC 2.7.1.21). Catalysed by thymidine kinase: T9R20_05880.
  dTTP <=> dTMP. dTTP + H2O <=> dTMP + Diphosphate (R11323, EC 3.6.1.-). Catalysed by nucleoside triphosphate pyrophosphatase: T9R20_12445.
  Thymidine <=> dTMP. dTMP + H2O <=> Thymidine + Orthophosphate (R01569, EC 3.1.3.5). Catalysed by 5'-nucleotidase: T9R20_16155.
  3-Oxopimeloyl-CoA <=> Glutaryl-CoA. 3-Oxopimeloyl-CoA + CoA <=> Glutaryl-CoA + Acetyl-CoA (R05586, EC 2.3.1.16). Catalysed by acetyl-CoA acyltransferase: T9R20_02770, T9R20_09980.
  Biotin <=> Biotinyl-5'-AMP. ATP + Biotin <=> Diphosphate + Biotinyl-5'-AMP (R01074, EC 6.3.4.15). Catalysed by BirA family transcriptional regulator, biotin operon repressor / biotin---[acetyl-CoA-carboxylase] ligase: T9R20_12405.
  Biotinyl-5'-AMP <=> Holo-[carboxylase]. Biotinyl-5'-AMP + Apo-[carboxylase] <=> AMP + Holo-[carboxylase] (R05145, EC 6.3.4.15). Catalysed by BirA family transcriptional regulator, biotin operon repressor / biotin---[acetyl-CoA-carboxylase] ligase: T9R20_12405.
  Allantoate <=> (S)-Ureidoglycine. Allantoate + H2O <=> (S)-Ureidoglycine + Ammonia + CO2 (R02423, EC 3.5.3.9). Catalysed by allantoate deiminase: T9R20_00630.
  Urea <=> Urea-1-carboxylate. ATP + Urea + HCO3- <=> ADP + Orthophosphate + Urea-1-carboxylate (R00774, EC 6.3.4.6). Catalysed by urea/guanidine carboxylase: uca (T9R20_03675).
  Urea-1-carboxylate <=> CO2. Urea-1-carboxylate + H2O <=> 2 CO2 + 2 Ammonia (R00005, EC 3.5.1.54). Catalysed by allophanate hydrolase: T9R20_03680.
  HCO3- <=> CO2. HCO3- + H+ <=> CO2 + H2O (R10092, EC 4.2.1.1). Catalysed by carbonic anhydrase: T9R20_07285.
  (S)-Ureidoglycine <=> Glycine. (S)-Ureidoglycine + Glyoxylate <=> Glycine + Oxalureate (R10908, EC 2.6.1.112). Catalysed by (S)-ureidoglycine---glyoxylate transaminase: T9R20_00625.
  ADP-glucose <=> alpha-Maltose 1-phosphate. ADP-glucose + D-Glucose 1-phosphate <=> ADP + alpha-Maltose 1-phosphate (R11530, EC 2.4.1.342). Catalysed by alpha-maltose-1-phosphate synthase: glgA (T9R20_10280).
  alpha-Maltose 1-phosphate <=> Amylose. alpha-Maltose 1-phosphate + Amylose(n) <=> Orthophosphate + Amylose(n+2) (R09994, EC 2.4.99.16). Catalysed by starch synthase (maltosyl-transferring): T9R20_08615.
  Maltose <=> D-Glucose. Maltose + H2O <=> 2 D-Glucose (R00028, EC 3.2.1.20). Catalysed by alpha-glucosidase: T9R20_00525, T9R20_07965.
  Maltose <=> alpha-Maltose 1-phosphate. ATP + Maltose <=> ADP + alpha-Maltose 1-phosphate (R09945, EC 2.7.1.175). Catalysed by maltokinase: T9R20_02030.
  4a-Hydroxytetrahydrobiopterin <=> Dihydrobiopterin. 4a-Hydroxytetrahydrobiopterin <=> Dihydrobiopterin + H2O (R04734, EC 4.2.1.96). Catalysed by 4a-hydroxytetrahydrobiopterin dehydratase: T9R20_16780.
  Naringenin <=> Naringenin 7-O-beta-D-glucoside. Naringenin 7-O-beta-D-glucoside + H2O <=> Naringenin + beta-D-Glucose (R13081, EC 3.2.1.21). Catalysed by beta-glucosidase: T9R20_00940, T9R20_04510.
  (S)-4-Hydroxymandelonitrile <=> Dhurrin. Dhurrin + H2O <=> (S)-4-Hydroxymandelonitrile + beta-D-Glucose (R10035, EC 3.2.1.21). Catalysed by beta-glucosidase: T9R20_00940, T9R20_04510.
  Reduced FMN <=> FMN. Reduced FMN + NADP+ <=> FMN + NADPH + H+ (R05706, EC 1.5.1.38). Catalysed by FMN reductase: T9R20_01860, T9R20_13875.
  2-Hydroxyhepta-2,4-dienedioate <=> 2,4-Dihydroxyhept-2-enedioate. 2-Hydroxyhepta-2,4-dienedioate + H2O <=> 2,4-Dihydroxyhept-2-enedioate (R06897, EC 4.2.1.-). Catalysed by 2-oxo-hept-3-ene-1,7-dioate hydratase: T9R20_03625.
  2-Oxohept-3-enedioate <=> 2,4-Dihydroxyhept-2-enedioate. 2-Oxohept-3-enedioate + H2O <=> 2,4-Dihydroxyhept-2-enedioate (R04132, EC 4.2.1.-). Catalysed by 2-oxo-hept-3-ene-1,7-dioate hydratase: T9R20_03625.
  Formaldehyde <=> Formate. Formaldehyde + NAD+ + H2O <=> Formate + NADH + H+ (R00604, EC 1.2.1.46). Catalysed by glutathione-independent formaldehyde dehydrogenase: fdhA (T9R20_00140).
  5-Oxoproline <=> L-Glutamate. ATP + 5-Oxoproline + 2 H2O <=> ADP + Orthophosphate + L-Glutamate (R00251, EC 3.5.2.9). Catalysed by 5-oxoprolinase (ATP-hydrolysing) subunit A: T9R20_15150.
  Streptomycin 6-phosphate <=> Streptomycin. ATP + Streptomycin <=> ADP + Streptomycin 6-phosphate (R02225, EC 2.7.1.72). Catalysed by streptomycin 6-kinase: T9R20_00885.
  Propanoate <=> Propanoyl-CoA. ATP + Propanoate + CoA <=> AMP + Diphosphate + Propanoyl-CoA (R00925, EC 6.2.1.1). Catalysed by acetyl-CoA synthetase: acs.
  Propanoate <=> Propanoyl phosphate. ATP + Propanoate <=> ADP + Propanoyl phosphate (R01353, EC 2.7.2.1). Catalysed by acetate kinase: T9R20_05810.
  D-Tagatose 6-phosphate <=> D-Tagatose 1,6-bisphosphate. D-Tagatose 6-phosphate + ATP <=> D-Tagatose 1,6-bisphosphate + ADP (R03236, EC 2.7.1.11). Catalysed by ATP-dependent phosphofructokinase / diphosphate-dependent phosphofructokinase: T9R20_11525.
  myo-Inositol 4-phosphate <=> myo-Inositol. myo-Inositol 4-phosphate + H2O <=> myo-Inositol + Orthophosphate (R01186, EC 3.1.3.25). Catalysed by myo-inositol-1(or 4)-monophosphatase: T9R20_05090.
  Glycerone <=> Glycerone phosphate. Phosphoenolpyruvate + Glycerone <=> Pyruvate + Glycerone phosphate (R01012, EC 2.7.1.121). Catalysed by phosphoenolpyruvate---glycerone phosphotransferase subunit DhaK: dhaK (T9R20_16805); phosphoenolpyruvate---glycerone phosphotransferase subunit DhaL: dhaL (T9R20_16810); phosphoenolpyruvate---glycerone phosphotransferase subunit DhaM: dhaM (T9R20_16815).
  Agmatine <=> N-Carbamoylputrescine. Agmatine + H2O <=> N-Carbamoylputrescine + Ammonia (R01416, EC 3.5.3.12). Catalysed by agmatine deiminase: T9R20_14420.
  Putrescine <=> 4-Aminobutyraldehyde. Putrescine + Oxygen + H2O <=> 4-Aminobutyraldehyde + Ammonia + Hydrogen peroxide (R01151, EC 1.4.3.10). Catalysed by putrescine oxidase: T9R20_05225.
  4-Aminobutyraldehyde <=> 4-Aminobutanoate. 4-Aminobutyraldehyde + NADP+ + H2O <=> 4-Aminobutanoate + NADPH + H+ (R01986, EC 1.2.1.3). Catalysed by aldehyde dehydrogenase (NAD+): T9R20_11550.
  4-Aminobutyraldehyde <=> 4-Aminobutanoate. 4-Aminobutyraldehyde + NAD+ + H2O <=> 4-Aminobutanoate + NADH + H+ (R02549, EC 1.2.1.3). Catalysed by aldehyde dehydrogenase (NAD+): T9R20_11550.
  Putrescine <=> N-Acetylputrescine. Acetyl-CoA + Putrescine <=> CoA + N-Acetylputrescine (R01154, EC 2.3.1.57). Catalysed by diamine N-acetyltransferase: T9R20_12905.
  3,4-Dihydroxymandelaldehyde <=> 3,4-Dihydroxyphenylethyleneglycol. 3,4-Dihydroxyphenylethyleneglycol + NAD+ <=> 3,4-Dihydroxymandelaldehyde + NADH + H+ (R04880, EC 1.1.1.1). Catalysed by alcohol dehydrogenase, propanol-preferring: T9R20_16750, T9R20_16935.
  N-Methylhydantoin <=> N-Carbamoylsarcosine. ATP + N-Methylhydantoin + 2 H2O <=> ADP + Orthophosphate + N-Carbamoylsarcosine (R03187, EC 3.5.2.14). Catalysed by N-methylhydantoinase A: T9R20_03805; N-methylhydantoinase B: T9R20_03810.
  L-Glutamate 5-semialdehyde <=> L-Glutamate. L-Glutamate 5-semialdehyde + NAD+ + H2O <=> L-Glutamate + NADH + H+ (R00245, EC 1.2.1.88). Catalysed by RHH-type transcriptional regulator, proline utilization regulon repressor / proline dehydrogenase / delta 1-pyrroline-5-carboxylate dehydrogenase: T9R20_02915.
  Parapyruvate <=> Pyruvate. Parapyruvate <=> 2 Pyruvate (R00008, EC 4.1.3.17). Catalysed by 4-hydroxy-4-methyl-2-oxoglutarate aldolase: T9R20_16030.
  D-Galactose <=> D-Tagatose (R13545, EC 5.3.1.4). Catalysed by L-arabinose isomerase: araA.
  UDP-L-arabinose <=> UDP-L-arabinofuranose (R09009, EC 5.4.99.9). Catalysed by UDP-galactopyranose mutase: glf.
  Arabinan <=> L-Arabinose. Arabinan + H2O <=> Arabinan + L-Arabinose (R01762, EC 3.2.1.55). Catalysed by alpha-L-arabinofuranosidase: T9R20_04225.
  Lactose <=> alpha-D-Glucose + D-Galactose. Lactose + H2O <=> alpha-D-Glucose + D-Galactose (R01678, EC 3.2.1.23). Catalysed by beta-galactosidase: T9R20_14520.
  Raffinose <=> Sucrose. Raffinose + H2O <=> D-Galactose + Sucrose (R01103, EC 3.2.1.22). Catalysed by alpha-galactosidase: T9R20_01775, T9R20_04025, T9R20_14530.
  Raffinose <=> Melibiose. Raffinose + H2O <=> Melibiose + D-Fructose (R02410, EC 3.2.1.26). Catalysed by beta-fructofuranosidase: T9R20_02570.
  Melibiose <=> D-Glucose. Melibiose + H2O <=> D-Galactose + D-Glucose (R01101, EC 3.2.1.22). Catalysed by alpha-galactosidase: T9R20_01775, T9R20_04025, T9R20_14530.
  Stachyose <=> D-Gal alpha 1->6D-Gal alpha 1->6D-Glucose. Stachyose + H2O <=> D-Gal alpha 1->6D-Gal alpha 1->6D-Glucose + D-Fructose (R03635, EC 3.2.1.26). Catalysed by beta-fructofuranosidase: T9R20_02570.
  D-Gal alpha 1->6D-Gal alpha 1->6D-Glucose <=> D-Galactose. D-Gal alpha 1->6D-Gal alpha 1->6D-Glucose + H2O <=> D-Galactose + Melibiose (R05549, EC 3.2.1.22). Catalysed by alpha-galactosidase: T9R20_01775, T9R20_04025, T9R20_14530.
  Raffinose <=> Stachyose. Stachyose + H2O <=> Raffinose + D-Galactose (R03634, EC 3.2.1.22). Catalysed by alpha-galactosidase: T9R20_01775, T9R20_04025, T9R20_14530.
  sn-Glycerol 3-phosphate <=> Glycerol. sn-Glycerol 3-phosphate + H2O <=> Glycerol + Orthophosphate (R00841, EC 3.1.3.21). Catalysed by glycerol-1-phosphatase: T9R20_11095.
  sn-Glycerol 3-phosphate <=> Glycerone phosphate. sn-Glycerol 3-phosphate + NAD+ <=> Glycerone phosphate + NADH + H+ (R00842, EC 1.1.1.94). Catalysed by glycerol-3-phosphate dehydrogenase (NAD(P)+): T9R20_08235.
  sn-Glycerol 3-phosphate <=> Glycerone phosphate. sn-Glycerol 3-phosphate + NADP+ <=> Glycerone phosphate + NADPH + H+ (R00844, EC 1.1.1.94). Catalysed by glycerol-3-phosphate dehydrogenase (NAD(P)+): T9R20_08235.

Name of this pathway: Metabolic pathways - Microbacterium invictum
KEGG pathway minv01100
